Nucleotide metabolism - Photinus pyralis (common eastern firefly)
KEGG pathway ppyr01232
Organism: Photinus pyralis (common eastern firefly) (Eukaryotes > Animals > Insects > Coleoptera)
Genes are placed on KEGG's reference pathway by orthology. The organism may not use every step.
Class: Pathway map

## Deoxyribonucleotide biosynthesis, ADP/GDP/CDP/UDP => dATP/dGTP/dCTP/dUTP (module M00053, complete in this genome)
(1) ADP => dADP. dADP + Thioredoxin disulfide + H2O <=> Thioredoxin + ADP (R02017, EC 1.17.4.1). Catalysed by ribonucleoside-diphosphate reductase subunit M1: RnrL (116169634); ribonucleoside-diphosphate reductase subunit M2: RnrS (116172349).
(2) dADP <=> dATP. ATP + dADP <=> ADP + dATP (R01137, EC 2.7.4.6). Catalysed by nucleoside-diphosphate kinase: 116159667, 116173253, 116173254, 116173308, 116178896, 116181703; adenylate/nucleoside-diphosphate kinase: 116181741.
(3) New starting compound: GDP => dGDP. dGDP + Thioredoxin disulfide + H2O <=> GDP + Thioredoxin (R02019, EC 1.17.4.1). Catalysed by ribonucleoside-diphosphate reductase subunit M1: RnrL; ribonucleoside-diphosphate reductase subunit M2: RnrS.
(4) dGDP <=> dGTP. ATP + dGDP <=> ADP + dGTP (R01857, EC 2.7.4.6). Catalysed by nucleoside-diphosphate kinase: 116159667, 116173253, 116173254, 116173308, 116178896, 116181703; adenylate/nucleoside-diphosphate kinase: 116181741.
(5) New starting compound: CDP => dCDP. dCDP + Thioredoxin disulfide + H2O <=> Thioredoxin + CDP (R02024, EC 1.17.4.1). Catalysed by ribonucleoside-diphosphate reductase subunit M1: RnrL; ribonucleoside-diphosphate reductase subunit M2: RnrS.
(6) dCDP <=> dCTP. ATP + dCDP <=> ADP + dCTP (R02326, EC 2.7.4.6). Catalysed by nucleoside-diphosphate kinase: 116159667, 116173253, 116173254, 116173308, 116178896, 116181703; adenylate/nucleoside-diphosphate kinase: 116181741.
(7) New starting compound: UDP <=> dUDP. dUDP + Thioredoxin disulfide + H2O <=> Thioredoxin + UDP (R02018, EC 1.17.4.1). Catalysed by ribonucleoside-diphosphate reductase subunit M1: RnrL; ribonucleoside-diphosphate reductase subunit M2: RnrS.
(8) dUDP <=> dUTP. ATP + dUDP <=> ADP + dUTP (R02331, EC 2.7.4.6). Catalysed by nucleoside-diphosphate kinase: 116159667, 116173253, 116173254, 116173308, 116178896, 116181703; adenylate/nucleoside-diphosphate kinase: 116181741.

## Adenine ribonucleotide degradation, AMP => Urate (module M00958, complete in this genome)
(1) AMP => IMP. AMP + H2O <=> IMP + Ammonia (R00181, EC 3.5.4.6). Catalysed by AMP deaminase: 116158882.
(2) IMP => Inosine. IMP + H2O <=> Inosine + Orthophosphate (R01126, EC 3.1.3.5). Catalysed by 5'-nucleotidase: 116158805, Nt5b (116163292); 5'-nucleotidase: 116178811.
(3) From the substrate of step 1: AMP => Adenosine. AMP + H2O <=> Adenosine + Orthophosphate (R00183, EC 3.1.3.5). Catalysed by 5'-nucleotidase: 116158805, Nt5b; 5'-nucleotidase: 116178811.
(4) Adenosine => Inosine. Adenosine + H2O <=> Inosine + Ammonia (R01560, EC 3.5.4.4). Catalysed by adenosine deaminase CECR1: 116182019.
(5) Inosine <=> Hypoxanthine. Inosine + Orthophosphate <=> Hypoxanthine + alpha-D-Ribose 1-phosphate (R01863, EC 2.4.2.1). Catalysed by purine-nucleoside phosphorylase: 116173017.
(6) Hypoxanthine => Xanthine. Hypoxanthine + NAD+ + H2O <=> Xanthine + NADH + H+ (R01768, EC 1.17.1.4). Catalysed by xanthine dehydrogenase/oxidase: 116165573, 116176375, 116176415, 116176470, 116176584, ry (116177444). Alternatively: Hypoxanthine + Oxygen + H2O <=> Xanthine + Hydrogen peroxide (R01769, EC 1.17.3.2). Catalysed by xanthine dehydrogenase/oxidase: 116165573, 116176375, 116176415, 116176470, 116176584, ry.
(7) Xanthine => Urate. Xanthine + NAD+ + H2O <=> Urate + NADH + H+ (R02103, EC 1.17.1.4). Catalysed by xanthine dehydrogenase/oxidase: 116165573, 116176375, 116176415, 116176470, 116176584, ry. Alternatively: Xanthine + H2O + Oxygen <=> Urate + Hydrogen peroxide (R02107, EC 1.17.3.2). Catalysed by xanthine dehydrogenase/oxidase: 116165573, 116176375, 116176415, 116176470, 116176584, ry.

## Pyrimidine deoxyribonucleotide biosynthesis, UDP => dTTP (module M00938, complete in this genome)
(1) UDP <=> dUDP. Reaction R02018 (RnrL, RnrS), as in step 7 of module M00053.
(2) dUDP <=> dUTP. Reaction R02331 (116159667, 116173253, 116173254, 116173308, 116178896, 116181703, 116181741), as in step 8 of module M00053.
(3) dUTP => dUMP. dUTP + H2O <=> dUMP + Diphosphate (R02100, EC 3.6.1.23). Catalysed by dUTP diphosphatase: 116158953.
(4) dUMP => dTMP. dUMP + 5,10-Methylenetetrahydrofolate <=> Dihydrofolate + dTMP (R02101, EC 2.1.1.45). Catalysed by thymidylate synthase: 116167918.
(5) dTMP => dTDP. ATP + dTMP <=> ADP + dTDP (R02094, EC 2.7.4.9). Catalysed by dTMP kinase: 116171516, 116178694.
(6) dTDP <=> dTTP. ATP + dTDP <=> ADP + dTTP (R02093, EC 2.7.4.6). Catalysed by nucleoside-diphosphate kinase: 116159667, 116173253, 116173254, 116173308, 116178896, 116181703; adenylate/nucleoside-diphosphate kinase: 116181741.

## Adenine ribonucleotide biosynthesis, IMP => ADP,ATP (module M00049, complete in this genome)
(1) IMP => N6-(1,2-Dicarboxyethyl)-AMP. GTP + IMP + L-Aspartate <=> GDP + Orthophosphate + N6-(1,2-Dicarboxyethyl)-AMP (R01135, EC 6.3.4.4). Catalysed by adenylosuccinate synthase: 116163489, 116178105.
(2) N6-(1,2-Dicarboxyethyl)-AMP => AMP. N6-(1,2-Dicarboxyethyl)-AMP <=> Fumarate + AMP (R01083, EC 4.3.2.2). Catalysed by adenylosuccinate lyase: 116177920, 116179103.
(3) AMP <=> ADP. ATP + AMP <=> 2 ADP (R00127, EC 2.7.4.3). Catalysed by adenylate kinase: 116158803; adenylate kinase: Ak6 (116163571); adenylate/nucleoside-diphosphate kinase: 116181741. Alternatively: Nucleoside triphosphate + AMP <=> NDP + ADP (R00333, EC 2.7.4.10). Catalysed by nucleoside-triphosphate--adenylate kinase: 116162176.
(4) ADP <=> ATP. ATP + NDP <=> ADP + Nucleoside triphosphate (R00331, EC 2.7.4.6). Catalysed by nucleoside-diphosphate kinase: 116159667, 116173253, 116173254, 116173308, 116178896, 116181703; adenylate/nucleoside-diphosphate kinase: 116181741.

## Guanine ribonucleotide biosynthesis, IMP => GDP,GTP (module M00050, complete in this genome)
(1) IMP => Xanthosine 5'-phosphate. IMP + NAD+ + H2O <=> Xanthosine 5'-phosphate + NADH + H+ (R01130, EC 1.1.1.205). Catalysed by IMP dehydrogenase: ras (116165861).
(2) Xanthosine 5'-phosphate => GMP. ATP + Xanthosine 5'-phosphate + Ammonia <=> AMP + Diphosphate + GMP (R01230, EC 6.3.5.2). Catalysed by GMP synthase (glutamine-hydrolysing): bur (116177771). Alternatively: ATP + Xanthosine 5'-phosphate + L-Glutamine + H2O <=> AMP + Diphosphate + GMP + L-Glutamate (R01231, EC 6.3.5.2). Catalysed by GMP synthase (glutamine-hydrolysing): bur.
(3) GMP <=> GDP. ATP + GMP <=> ADP + GDP (R00332, EC 2.7.4.8). Catalysed by guanylate kinase: 116173966.
(4) GDP <=> GTP. ATP + GDP <=> ADP + GTP (R00330, EC 2.7.4.6). Catalysed by nucleoside-diphosphate kinase: 116159667, 116173253, 116173254, 116173308, 116178896, 116181703; adenylate/nucleoside-diphosphate kinase: 116181741.

## Pyrimidine ribonucleotide biosynthesis, UMP => UDP/UTP,CDP/CTP (module M00052, complete in this genome)
(1) UMP <=> UDP. ATP + UMP <=> ADP + UDP (R00158, EC 2.7.4.14). Catalysed by UMP-CMP kinase: Dak1 (116165247).
(2) UDP <=> UTP. ATP + UDP <=> ADP + UTP (R00156, EC 2.7.4.6). Catalysed by nucleoside-diphosphate kinase: 116159667, 116173253, 116173254, 116173308, 116178896, 116181703; adenylate/nucleoside-diphosphate kinase: 116181741.
(3) UTP => CTP. ATP + UTP + Ammonia <=> ADP + Orthophosphate + CTP (R00571, EC 6.3.4.2). Catalysed by CTP synthase: 116166898. Alternatively: ATP + UTP + L-Glutamine + H2O <=> ADP + Orthophosphate + CTP + L-Glutamate (R00573, EC 6.3.4.2). Catalysed by CTP synthase: 116166898.
(4) CTP <=> CDP. ATP + CDP <=> ADP + CTP (R00570, EC 2.7.4.6). Catalysed by nucleoside-diphosphate kinase: 116159667, 116173253, 116173254, 116173308, 116178896, 116181703; adenylate/nucleoside-diphosphate kinase: 116181741.

## Guanine ribonucleotide degradation, GMP => Urate (module M00959, partly present)
(1) GMP => Guanosine. GMP + H2O <=> Guanosine + Orthophosphate (R01227, EC 3.1.3.5). Catalysed by 5'-nucleotidase: 116158805, Nt5b; 5'-nucleotidase: 116178811.
(2) Guanosine <=> Guanine. Guanosine + Orthophosphate <=> Guanine + alpha-D-Ribose 1-phosphate (R02147, EC 2.4.2.1). Catalysed by purine-nucleoside phosphorylase: 116173017.
(3) Guanine => Xanthine. Reaction R01676. No gene is listed for this step.
(4) Xanthine => Urate. Reaction R02103 (116165573, 116176375, 116176415, 116176470, 116176584, ry), as in step 7 of module M00958. Alternatively: Reaction R02107 (116165573, 116176375, 116176415, 116176470, 116176584, ry), as in step 7 of module M00958.

## Further reactions
Adenine <=> AMP. AMP + Diphosphate <=> Adenine + 5-Phospho-alpha-D-ribose 1-diphosphate (R00190, EC 2.4.2.7). Catalysed by adenine phosphoribosyltransferase: 116159073.
GDP => GMP. GDP + H2O <=> GMP + Orthophosphate (R00328, EC 3.6.1.6). Catalysed by ectonucleoside triphosphate diphosphohydrolase 5/6: 116168815; soluble calcium-activated nucleotidase 1: 116171313, 116178387, 116179673.
GMP => IMP. IMP + Ammonia + NADP+ <=> GMP + NADPH + H+ (R01134, EC 1.7.1.7). Catalysed by GMP reductase: 116182967.
Deoxyguanosine => dGMP. ATP + Deoxyguanosine <=> ADP + dGMP (R01967, EC 2.7.1.145). Catalysed by deoxynucleoside kinase: 116171896, 116172019, 116178371, 116181669, 116182896.
dGMP => Deoxyguanosine. dGMP + H2O <=> Deoxyguanosine + Orthophosphate (R01968, EC 3.1.3.5, 3.1.3.89). Catalysed by 5'-nucleotidase: 116158805, Nt5b; 5'-deoxynucleotidase: 116163582; 5'-nucleotidase: 116178811.
Deoxyguanosine <=> Guanine. Deoxyguanosine + Orthophosphate <=> Guanine + 2-Deoxy-D-ribose 1-phosphate (R01969, EC 2.4.2.1). Catalysed by purine-nucleoside phosphorylase: 116173017.
dGMP <=> dGDP. ATP + dGMP <=> ADP + dGDP (R02090, EC 2.7.4.8). Catalysed by guanylate kinase: 116173966.
UMP => Uridine. UMP + H2O <=> Uridine + Orthophosphate (R00963, EC 3.1.3.5). Catalysed by 5'-nucleotidase: 116158805, Nt5b; 5'-nucleotidase: 116178811.
Uridine => UMP. ATP + Uridine <=> ADP + UMP (R00964, EC 2.7.1.48). Catalysed by uridine kinase: 116161251, l(2)k01209 (116175056).
Uridine => UMP. GTP + Uridine <=> GDP + UMP (R00968, EC 2.7.1.48). Catalysed by uridine kinase: 116161251, l(2)k01209.
Uridine <=> Uracil. Uridine + Orthophosphate <=> Uracil + alpha-D-Ribose 1-phosphate (R01876, EC 2.4.2.3). Catalysed by uridine phosphorylase: 116166951.
CMP => Cytidine. CMP + H2O <=> Cytidine + Orthophosphate (R00511, EC 3.1.3.5, 3.1.3.91). Catalysed by 5'-nucleotidase: 116158805, Nt5b; 5'-nucleotidase: 116178811; 7-methylguanosine nucleotidase: 116168926, 116168927, 116178360.
Cytidine => CMP. ATP + Cytidine <=> ADP + CMP (R00513, EC 2.7.1.48). Catalysed by uridine kinase: 116161251, l(2)k01209.
CMP <=> CDP. ATP + CMP <=> ADP + CDP (R00512, EC 2.7.4.14). Catalysed by UMP-CMP kinase: Dak1.
Cytidine => CMP. GTP + Cytidine <=> GDP + CMP (R00517, EC 2.7.1.48). Catalysed by uridine kinase: 116161251, l(2)k01209.
Cytidine => Uridine. Cytidine + H2O <=> Uridine + Ammonia (R01878, EC 3.5.4.5). Catalysed by cytidine deaminase: 116179521.
dCMP => dUMP. dCMP + H2O <=> dUMP + Ammonia (R01663, EC 3.5.4.12). Catalysed by dCMP deaminase: 116168226.
dUMP => dUDP. ATP + dUMP <=> ADP + dUDP (R02098, EC 2.7.4.9). Catalysed by dTMP kinase: 116171516, 116178694.
dUMP => Deoxyuridine. dUMP + H2O <=> Deoxyuridine + Orthophosphate (R02102, EC 3.1.3.5, 3.1.3.89). Catalysed by 5'-nucleotidase: 116158805, Nt5b; 5'-deoxynucleotidase: 116163582; 5'-nucleotidase: 116178811.
Deoxyuridine => dUMP. ATP + Deoxyuridine <=> ADP + dUMP (R02099, EC 2.7.1.145). Catalysed by deoxynucleoside kinase: 116171896, 116172019, 116178371, 116181669, 116182896.
dCMP => Deoxycytidine. dCMP + H2O <=> Deoxycytidine + Orthophosphate (R01664, EC 3.1.3.5, 3.1.3.89). Catalysed by 5'-nucleotidase: 116158805, Nt5b; 5'-deoxynucleotidase: 116163582; 5'-nucleotidase: 116178811.
Deoxycytidine => dCMP. ATP + Deoxycytidine <=> ADP + dCMP (R01666, EC 2.7.1.145). Catalysed by deoxynucleoside kinase: 116171896, 116172019, 116178371, 116181669, 116182896.
dCMP <=> dCDP. ATP + dCMP <=> ADP + dCDP (R01665, EC 2.7.4.14). Catalysed by UMP-CMP kinase: Dak1.
Deoxycytidine => Deoxyuridine. Deoxycytidine + H2O <=> Deoxyuridine + Ammonia (R02485, EC 3.5.4.5). Catalysed by cytidine deaminase: 116179521.
dTMP => Thymidine. dTMP + H2O <=> Thymidine + Orthophosphate (R01569, EC 3.1.3.5, 3.1.3.89). Catalysed by 5'-nucleotidase: 116158805, Nt5b; 5'-deoxynucleotidase: 116163582; 5'-nucleotidase: 116178811.
Thymidine => dTMP. ATP + Thymidine <=> ADP + dTMP (R01567, EC 2.7.1.145). Catalysed by deoxynucleoside kinase: 116171896, 116172019, 116178371, 116181669, 116182896.
Adenosine <=> AMP. ATP + Adenosine <=> ADP + AMP (R00185, EC 2.7.1.20). Catalysed by adenosine kinase: Adk2 (116178642).
Adenosine <=> Adenine. Adenosine + Orthophosphate <=> Adenine + alpha-D-Ribose 1-phosphate (R01561, EC 2.4.2.1). Catalysed by purine-nucleoside phosphorylase: 116173017.
Xanthosine 5'-phosphate => Xanthosine. Xanthosine 5'-phosphate + H2O <=> Xanthosine + Orthophosphate (R02719, EC 3.1.3.5). Catalysed by 5'-nucleotidase: 116158805, Nt5b; 5'-nucleotidase: 116178811.
Xanthosine <=> Xanthine. Xanthosine + Orthophosphate <=> Xanthine + alpha-D-Ribose 1-phosphate (R02297, EC 2.4.2.1). Catalysed by purine-nucleoside phosphorylase: 116173017.
ATP => ADP. ATP + H2O <=> ADP + Orthophosphate (R00086, EC 3.6.1.15). Catalysed by nucleoside-triphosphatase: 116168717.
XTP => Xanthosine 5'-phosphate. XTP + H2O <=> Xanthosine 5'-phosphate + Diphosphate (R02720, EC 3.6.1.66). Catalysed by XTP/dITP diphosphohydrolase: 116181756.
dIDP <=> dITP. ATP + dIDP <=> ADP + dITP (R03530, EC 2.7.4.6). Catalysed by nucleoside-diphosphate kinase: 116159667, 116173253, 116173254, 116173308, 116178896, 116181703; adenylate/nucleoside-diphosphate kinase: 116181741.
dITP => 2'-Deoxyinosine 5'-phosphate. dITP + H2O <=> 2'-Deoxyinosine 5'-phosphate + Diphosphate (R03531, EC 3.6.1.66). Catalysed by XTP/dITP diphosphohydrolase: 116181756.
2'-Deoxyinosine 5'-phosphate => Deoxyinosine. 2'-Deoxyinosine 5'-phosphate + H2O <=> Deoxyinosine + Orthophosphate (R12958, EC 3.1.3.5, 3.1.3.89). Catalysed by 5'-nucleotidase: 116158805, Nt5b; 5'-deoxynucleotidase: 116163582; 5'-nucleotidase: 116178811.
Deoxyinosine <=> Hypoxanthine. Deoxyinosine + Orthophosphate <=> Hypoxanthine + 2-Deoxy-D-ribose 1-phosphate (R02748, EC 2.4.2.1). Catalysed by purine-nucleoside phosphorylase: 116173017.
IDP <=> ITP. ATP + IDP <=> ADP + ITP (R00722, EC 2.7.4.6). Catalysed by nucleoside-diphosphate kinase: 116159667, 116173253, 116173254, 116173308, 116178896, 116181703; adenylate/nucleoside-diphosphate kinase: 116181741.
IDP => IMP. IDP + H2O <=> IMP + Orthophosphate (R00961, EC 3.6.1.6). Catalysed by ectonucleoside triphosphate diphosphohydrolase 5/6: 116168815; soluble calcium-activated nucleotidase 1: 116171313, 116178387, 116179673.
dAMP <=> dADP. ATP + dAMP <=> ADP + dADP (R01547, EC 2.7.4.3). Catalysed by adenylate kinase: 116158803; adenylate kinase: Ak6; adenylate/nucleoside-diphosphate kinase: 116181741.
dAMP => Deoxyadenosine. dAMP + H2O <=> Deoxyadenosine + Orthophosphate (R02088, EC 3.1.3.5, 3.1.3.89). Catalysed by 5'-nucleotidase: 116158805, Nt5b; 5'-deoxynucleotidase: 116163582; 5'-nucleotidase: 116178811.
Deoxyadenosine => dAMP. ATP + Deoxyadenosine <=> ADP + dAMP (R02089, EC 2.7.1.145). Catalysed by deoxynucleoside kinase: 116171896, 116172019, 116178371, 116181669, 116182896.
Deoxyadenosine => Deoxyinosine. Deoxyadenosine + H2O <=> Deoxyinosine + Ammonia (R02556, EC 3.5.4.4). Catalysed by adenosine deaminase CECR1: 116182019.
Deoxyadenosine <=> Adenine. Deoxyadenosine + Orthophosphate <=> Adenine + 2-Deoxy-D-ribose 1-phosphate (R02557, EC 2.4.2.1). Catalysed by purine-nucleoside phosphorylase: 116173017.

## Modules complete in this genome
Adenine ribonucleotide biosynthesis, IMP => ADP,ATP (M00049)
Guanine ribonucleotide biosynthesis, IMP => GDP,GTP (M00050)
Pyrimidine ribonucleotide biosynthesis, UMP => UDP/UTP,CDP/CTP (M00052)
Deoxyribonucleotide biosynthesis, ADP/GDP/CDP/UDP => dATP/dGTP/dCTP/dUTP (M00053)
Pyrimidine deoxyribonucleotide biosynthesis, UDP => dTTP (M00938)
Adenine ribonucleotide degradation, AMP => Urate (M00958)
